One subsystem of Nostoc-punctiforme (paromita98/RECONSTRUCTION-OF-GENOME-SCALE-METABOLIC-MODEL), a genome-scale metabolic model of Nostoc punctiforme: 37 reactions and 4 genes.

reaction | equation | compartment | EC | gene rule | PMID
pyruvate:thiamin diphosphate acetaldehydetransferase (decarboxylating) | H+ + Pyruvate + TPP → CO2 + 2-Hydroxyethyl-ThPP | cytosol | 2.2.1.6, 4.1.3.18 | NC_010628_1_2128811_2127060 or NC_010628_1_5748961_5747357 or NC_010628_1_2590894_2592600 | -
rxn00544 | TPP + Acetaldehyde ⇌ 2-Hydroxyethyl-ThPP | cytosol | 4.1.1.1 | NC_010628_1_2590894_2592600 | -
pyruvate carboxy-lyase (acetaldehyde-forming) | H+ + Pyruvate → CO2 + Acetaldehyde | cytosol | 4.1.1.1 | NC_010628_1_2590894_2592600 | -
Butanoate:CoA ligase (AMP-forming) | ATP + CoA + Butyrate → PPi + H+ + AMP + Butyryl-CoA | cytosol | 6.2.1.3 | NC_010628_1_2510864_2509407 | -
Palmitate:CoA ligase (AMP-forming) | ATP + CoA + Palmitate → PPi + H+ + AMP + Palmitoyl-CoA | cytosol | 6.2.1.3 | NC_010628_1_2510864_2509407 | -
FACOAL140(ISO) | ATP + CoA + fa1 → PPi + AMP + fa1coa | cytosol | 6.2.1.3 | NC_010628_1_2510864_2509407 | -
FACOAL150(anteiso) | ATP + CoA + fa4 → PPi + AMP + fa4coa | cytosol | 6.2.1.3 | NC_010628_1_2510864_2509407 | -
FACOAL150(ISO) | ATP + CoA + fa3 → PPi + AMP + fa3coa | cytosol | 6.2.1.3 | NC_010628_1_2510864_2509407 | -
FACOAL160(ISO) | ATP + CoA + fa6 → PPi + AMP + fa6coa | cytosol | 6.2.1.3 | NC_010628_1_2510864_2509407 | -
FACOAL170(anteiso) | ATP + CoA + fa12 → PPi + AMP + fa12coa | cytosol | 6.2.1.3 | NC_010628_1_2510864_2509407 | -
FACOAL170(ISO) | ATP + CoA + fa11 → PPi + AMP + fa11coa | cytosol | 6.2.1.3 | NC_010628_1_2510864_2509407 | -
acyl-coenzyme A ligase | ATP + CoA + Myristic acid → PPi + H+ + AMP + Myristoyl-CoA | cytosol | 6.2.1.3 | NC_010628_1_2510864_2509407 | -
fatty-acid-CoA ligase (decanoate transport via vectoral Co-A coupling) | ATP [cytosol] + CoA [cytosol] + H+ [extracellular space] + Decanoate [extracellular space] → PPi [cytosol] + 2 H+ [cytosol] + AMP [cytosol] + Decanoyl-CoA [cytosol] | several | 6.2.1.3 | NC_010628_1_2510864_2509407 | -
fatty-acid-CoA ligase (dodecanoate transport via vectoral Co-A coupling) | ATP [cytosol] + CoA [cytosol] + H+ [extracellular space] + ddca [extracellular space] → PPi [cytosol] + 2 H+ [cytosol] + AMP [cytosol] + Lauroyl-CoA [cytosol] | several | 6.2.1.3 | NC_010628_1_2510864_2509407 | -
fatty-acid-CoA ligase (tetradecanoate transport via vectoral Co-A coupling) | ATP [cytosol] + CoA [cytosol] + H+ [extracellular space] + Myristic acid [extracellular space] → PPi [cytosol] + 2 H+ [cytosol] + AMP [cytosol] + Myristoyl-CoA [cytosol] | several | 6.2.1.3 | NC_010628_1_2510864_2509407 | -
fatty-acid-CoA ligase (tetradecenoate transport via vectoral Co-A coupling) | ATP [cytosol] + CoA [cytosol] + H+ [extracellular space] + tetradecenoate [extracellular space] → PPi [cytosol] + H+ [cytosol] + AMP [cytosol] + Tetradecenoyl-CoA [cytosol] | several | 6.2.1.3 | NC_010628_1_2510864_2509407 | -
fatty-acid-CoA ligase (hexadecanoate transport via vectoral Co-A coupling) | ATP [cytosol] + CoA [cytosol] + H+ [extracellular space] + Palmitate [extracellular space] → PPi [cytosol] + 2 H+ [cytosol] + AMP [cytosol] + Palmitoyl-CoA [cytosol] | several | 6.2.1.3 | NC_010628_1_2510864_2509407 | -
fatty-acid-CoA ligase (hexadecenoate transport via vectoral Co-A coupling) | ATP [cytosol] + CoA [cytosol] + H+ [extracellular space] + hexadecenoate [extracellular space] → PPi [cytosol] + H+ [cytosol] + AMP [cytosol] + Hexadecenoyl-CoA [cytosol] | several | 6.2.1.3 | NC_010628_1_2510864_2509407 | -
fatty-acid-CoA ligase (octadecanoate transport via vectoral Co-A coupling) | ATP [cytosol] + CoA [cytosol] + H+ [extracellular space] + ocdca [extracellular space] → PPi [cytosol] + 2 H+ [cytosol] + AMP [cytosol] + strcoa [cytosol] | several | 6.2.1.3 | NC_010628_1_2510864_2509407 | -
fatty-acid-CoA ligase (octadecenoate transport via vectoral Co-A coupling) | ATP [cytosol] + CoA [cytosol] + H+ [extracellular space] + octadecenoate [extracellular space] → PPi [cytosol] + H+ [cytosol] + AMP [cytosol] + Octadecenoyl-CoA [cytosol] | several | 6.2.1.3 | NC_010628_1_2510864_2509407 | -
fatty-acid-CoA ligase (hexanoate transport via vectoral Co-A coupling) | ATP [cytosol] + CoA [cytosol] + H+ [extracellular space] + Hexanoate [extracellular space] → PPi [cytosol] + 2 H+ [cytosol] + AMP [cytosol] + Hexanoyl-CoA [cytosol] | several | 6.2.1.3 | NC_010628_1_2510864_2509407 | -
fatty-acid-CoA ligase (octanoate transport via vectoral Co-A coupling) | ATP [cytosol] + CoA [cytosol] + H+ [extracellular space] + octanoate [extracellular space] → PPi [cytosol] + 2 H+ [cytosol] + AMP [cytosol] + Octanoyl-CoA [cytosol] | several | 6.2.1.3 | NC_010628_1_2510864_2509407 | -
octanoyl-CoA ligase | ATP + CoA + octanoate → PPi + H+ + AMP + Octanoyl-CoA | cytosol | 6.2.1.3 | NC_010628_1_2510864_2509407 | -
fatty-acid--CoA ligase (octadecynoate) | ATP + CoA + octadecynoate → PPi + AMP + Octadecynoyl-CoA | cytosol | 6.2.1.3 | NC_010628_1_2510864_2509407 | -
acyl-coenzyme A ligase | ATP + CoA + ocdca → PPi + H+ + AMP + strcoa | cytosol | 6.2.1.3 | NC_010628_1_2510864_2509407 | -
acyl-coenzyme A ligase | ATP + CoA + ddca → PPi + H+ + AMP + Lauroyl-CoA | cytosol | 6.2.1.3 | NC_010628_1_2510864_2509407 | -
fatty-acid--CoA ligase (decanoate), peroxisomal | ATP + CoA + Decanoate → PPi + H+ + AMP + Decanoyl-CoA | cytosol | 6.2.1.3 | NC_010628_1_2510864_2509407 | -
fatty-acid--CoA ligase (Iso-C16:1) | ATP + CoA + Fatty acid (Iso-C16:1) ⇌ PPi + H+ + AMP + Iso-C16:1 CoA | cytosol | 6.2.1.3 | NC_010628_1_2510864_2509407 | -
fatty-acid--CoA ligase (anteiso-C17:1) | ATP + CoA + Fatty acid (Anteiso-C17:1) ⇌ PPi + H+ + AMP + Anteiso-C17:1 CoA | cytosol | 6.2.1.3 | NC_010628_1_2510864_2509407 | -
fatty-acid--CoA ligase (Iso-C17:1) | ATP + CoA + Fatty acid (Iso-C17:1) ⇌ PPi + H+ + AMP + Iso-C17:1 CoA | cytosol | 6.2.1.3 | NC_010628_1_2510864_2509407 | -
fatty-acid--CoA ligase (Iso-C14:0) | ATP + CoA + fa1 → PPi + AMP + Iso-C14:0 CoA | cytosol | 6.2.1.3 | NC_010628_1_2510864_2509407 | -
fatty-acid--CoA ligase (anteiso-C15:0) | ATP + CoA + fa4 → PPi + AMP + Anteiso-C15:0 CoA | cytosol | 6.2.1.3 | NC_010628_1_2510864_2509407 | -
fatty-acid--CoA ligase (Iso-C15:0) | ATP + CoA + fa3 → PPi + AMP + Iso-C15:0 CoA | cytosol | 6.2.1.3 | NC_010628_1_2510864_2509407 | -
fatty-acid--CoA ligase (Iso-C16:0) | ATP + CoA + fa6 → PPi + AMP + Iso-C16:0 CoA | cytosol | 6.2.1.3 | NC_010628_1_2510864_2509407 | -
fatty-acid--CoA ligase (Iso-C17:0) | ATP + CoA + fa11 → PPi + AMP + Iso-C17:0 CoA | cytosol | 6.2.1.3 | NC_010628_1_2510864_2509407 | -
acyl coa transferase (c18:1(c9)) | ATP + CoA + Oleate → PPi + H+ + AMP + cis-octadec-9-enoyl-coa | cytosol | 6.2.1.3 | NC_010628_1_2510864_2509407 | -
4-Methyl-2-oxopentanoate decarboxylase | H+ + 4MOP → CO2 + 3-Methylbutanal | cytosol | 4.1.1.1 | NC_010628_1_2590894_2592600 | -

Subsystem: long chain fatty acid ester synthesis (engineered)